AGORA2 Myroides odoratimimus CCUG 12901: Nucleotide interconversion
Organism: Myroides odoratimimus CCUG 12901
45 reactions and 26 genes.
Reactions are grouped by the subsystem they have in other AGORA2 strains.

1. Adenylate Kinase, EC 2.7.4.3
   AMP + ATP ⇌ 2 ADP  (cytoplasm)
   Genes: HMPREF9714_RS15670
   Rhea 12976; KEGG R00127; MetaNetX MNXR95450

2. Adenylate Cyclase, EC 4.6.1.1
   ATP → 3,5-cyclic AMP(1-) + Diphosphate  (cytoplasm)
   Genes: HMPREF9714_RS06895 or HMPREF9714_RS06895
   Rhea 15392; KEGG R00089; MetaNetX MNXR95444

3. ADPribose Diphosphatase, EC 3.6.1.13
   ADPribose + H2O → AMP + 2 H+ + alpha-D-Ribose 5-phosphate  (cytoplasm)
   Genes: HMPREF9714_RS07715
   MetaNetX MNXR95480

4. Adenylosuccinate Synthase, EC 6.3.4.4
   L-aspartate + GTP + IMP → N6-(1,2-Dicarboxyethyl)-AMP + GDP + 2 H+ + phosphate  (cytoplasm)
   Genes: HMPREF9714_RS06260
   Rhea 15756; KEGG R01135; MetaNetX MNXR95495

5. 3, 5-Bisphosphate Nucleotidase, EC 3.1.3.7, 3.1.3.97
   H2O + adenosine 3,5-bismonophosphate(4-) → AMP + phosphate  (cytoplasm)
   Rhea 10043; KEGG R00188; MetaNetX MNXR96321

6. ATPcytidine 5-Phosphotransferase, EC 2.7.1.213, 2.7.1.48
   ATP + Cytidine → ADP + CMP + H+  (cytoplasm)
   Genes: HMPREF9714_RS04285
   Rhea 24677; KEGG R00513; MetaNetX MNXR97041

7. cytidine kinase (GTP), EC 2.7.1.213, 2.7.1.48
   Cytidine + GTP → CMP + GDP + H+  (cytoplasm)
   Genes: HMPREF9714_RS04285
   Rhea 28165; KEGG R00517; MetaNetX MNXR97042

8. Cytidylate Kinase (CMP), EC 2.7.4.14, 2.7.4.25
   ATP + CMP ⇌ ADP + CDP  (cytoplasm)
   Genes: HMPREF9714_RS13940
   Rhea 11603; KEGG R00512; MetaNetX MNXR97047

9. Nucleoside-Diphosphate Kinase (ATP:CDP), EC 2.7.4.6
   ATP + CDP ⇌ ADP + CTP  (cytoplasm)
   Genes: HMPREF9714_RS13805
   Rhea 25240; KEGG R00570; MetaNetX MNXR101936

10. Ribonucleoside-Diphosphate Reductase (CDP), EC 1.17.4.1
   CDP + Reduced thioredoxin → dCDP + H2O + Oxidized thioredoxin  (cytoplasm)
   Genes: HMPREF9714_RS00775 or HMPREF9714_RS02975 or HMPREF9714_RS00770 or HMPREF9714_RS02980
   KEGG R02024; MetaNetX MNXR104064

11. Cytidylate Kinase (dCMP), EC 2.7.4.13, 2.7.4.14, 2.7.4.25
   ATP + dCMP ⇌ ADP + dCDP  (cytoplasm)
   Genes: HMPREF9714_RS13940
   Rhea 25097; KEGG R01665; MetaNetX MNXR97053

12. Nucleoside-Diphosphate Kinase (ATP:dCDP), EC 2.7.4.6
   ATP + dCDP ⇌ ADP + dCTP  (cytoplasm)
   Genes: HMPREF9714_RS13805
   Rhea 27681; KEGG R02326; MetaNetX MNXR101939

13. Deoxyadenosine Kinase, EC 2.7.1.145, 2.7.1.74, 2.7.1.76
   ATP + 2-deoxyadenosine → ADP + dAMP(2-) + H+  (cytoplasm)
   Genes: (HMPREF9714_RS03565 or HMPREF9714_RS03800) and (HMPREF9714_RS03800 or HMPREF9714_RS03565)
   Rhea 23455; KEGG R02089; MetaNetX MNXR97079

14. ATP:AMP Phosphotransferase Ec:2.7.4.11
   ATP + dAMP(2-) ⇌ ADP + dADP  (cytoplasm)
   Genes: HMPREF9714_RS15670
   MetaNetX MNXR68634

15. guanylate kinase (GMPdATP), EC 2.7.4.8
   dATP + GMP ⇌ dADP + GDP  (cytoplasm)
   Genes: HMPREF9714_RS00950
   MetaNetX MNXR69139

16. Nucleoside-Diphosphate Kinase (ATP:dADP), EC 2.7.4.6
   ATP + dADP ⇌ ADP + dATP  (cytoplasm)
   Genes: HMPREF9714_RS13805
   Rhea 27677; KEGG R01137; MetaNetX MNXR101940

17. Deoxyuridine Kinase (ATP:Deoxyuridine), EC 2.7.1.145, 2.7.1.21
   ATP + Deoxyuridine → ADP + dUMP + H+  (cytoplasm)
   Genes: HMPREF9714_RS01850
   Rhea 28209; KEGG R02099; MetaNetX MNXR97817

18. Thymidylate Synthase, EC 2.1.1.45
   dUMP + 5,10-Methylenetetrahydrofolate → 7,8-Dihydrofolate + dTMP  (cytoplasm)
   Genes: HMPREF9714_RS03780
   KEGG R02101; MetaNetX MNXR104889

19. DTMP Kinase, EC 2.7.4.12, 2.7.4.13, 2.7.4.9
   ATP + dTMP → ADP + dTDP  (cytoplasm)
   Rhea 13520; KEGG R02094; MetaNetX MNXR97804

20. Nucleoside-Diphosphate Kinase (ATP:dTDP), EC 2.7.4.6
   ATP + dTDP ⇌ ADP + dTTP  (cytoplasm)
   Genes: HMPREF9714_RS13805
   Rhea 27685; KEGG R02093; MetaNetX MNXR101937

21. Deoxyuridine Phosphorylase, EC 2.4.2.1, 2.4.2.2, 2.4.2.3, 2.4.2.4
   Deoxyuridine + phosphate ⇌ 2-Deoxy-D-ribose 1-phosphate + uracil  (cytoplasm)
   Genes: HMPREF9714_RS08295 or HMPREF9714_RS05520
   Rhea 22827; KEGG R02484; MetaNetX MNXR97818

22. IMP Dehydrogenase, EC 1.1.1.205
   H2O + IMP + NAD+ → H+ + NADH + Xanthosine 5-phosphate  (cytoplasm)
   Genes: HMPREF9714_RS12640
   Rhea 11711; KEGG R01130; MetaNetX MNXR100830

23. GMP Synthase, EC 6.3.5.2
   ATP + L-glutamine + H2O + Xanthosine 5-phosphate → AMP + L-glutamate + GMP + 2 H+ + Diphosphate  (cytoplasm)
   Genes: HMPREF9714_RS08550
   Rhea 11683; KEGG R01231; MetaNetX MNXR100384

24. Guanylate Kinase (GMP:ATP), EC 2.7.4.8
   ATP + GMP ⇌ ADP + GDP  (cytoplasm)
   Genes: HMPREF9714_RS00950
   Rhea 20783; KEGG R00332; MetaNetX MNXR100144

25. Nucleoside-Diphosphate Kinase (ATP:GDP), EC 2.7.4.6
   ATP + GDP ⇌ ADP + GTP  (cytoplasm)
   Genes: HMPREF9714_RS13805
   Rhea 27689; KEGG R00330; MetaNetX MNXR96119

26. Nucleoside-Diphosphate Kinase (ATP:UDP), EC 2.7.4.6
   ATP + UDP ⇌ ADP + UTP  (cytoplasm)
   Genes: HMPREF9714_RS13805
   Rhea 25101; KEGG R00156; MetaNetX MNXR101935

27. CTP Synthase (NH3), EC 6.3.4.2
   ATP + Ammonium + UTP → ADP + CTP + 2 H+ + phosphate  (cytoplasm)
   Genes: HMPREF9714_RS10105
   Rhea 16600; KEGG R00571; MetaNetX MNXR96944

28. UTPcytidine 5-phosphotransferase, EC 2.7.1.48
   Cytidine + UTP → CMP + H+ + UDP  (cytoplasm)
   Genes: HMPREF9714_RS04285
   MetaNetX MNXR73672

29. guanosine-3,5-bis(diphosphate) 3-diphosphatase, EC 3.1.7.2
   H2O + Guanosine 3,5-bis(diphosphate) → GDP + Diphosphate  (cytoplasm)
   Genes: HMPREF9714_RS06270
   MetaNetX MNXR69771

30. Purine-Nucleoside Phosphorylase (Adenosine), EC 2.4.2.1
   Adenosine + phosphate ⇌ Adenine + alpha-D-Ribose 1-phosphate  (cytoplasm)
   Genes: HMPREF9714_RS08295 or HMPREF9714_RS05520
   Rhea 27645; KEGG R01561; MetaNetX MNXR103343

31. Purine-Nucleoside Phosphorylase (Xanthosine), EC 2.4.2.-, 2.4.2.1
   phosphate + xanthosine ⇌ alpha-D-Ribose 1-phosphate + Xanthine  (cytoplasm)
   Genes: HMPREF9714_RS08295 or HMPREF9714_RS05520
   Rhea 27641; KEGG R02297; MetaNetX MNXR103349

32. Ribonucleoside-Diphosphate Reductase (ADP), EC 1.17.4.1
   ADP + Reduced thioredoxin → dADP + H2O + Oxidized thioredoxin  (cytoplasm)
   Genes: HMPREF9714_RS00775 or HMPREF9714_RS02975 or HMPREF9714_RS00770 or HMPREF9714_RS02980
   KEGG R02017; MetaNetX MNXR104060

33. Ribonucleoside-Diphosphate Reductase (GDP), EC 1.17.4.1
   GDP + Reduced thioredoxin → dGDP + H2O + Oxidized thioredoxin  (cytoplasm)
   Genes: HMPREF9714_RS00775 or HMPREF9714_RS02975 or HMPREF9714_RS02980 or HMPREF9714_RS00770
   KEGG R02019; MetaNetX MNXR104062

34. Deoxyguanylate Kinase (dGMP:ATP), EC 2.7.4.12, 2.7.4.13, 2.7.4.8
   ATP + dGMP ⇌ ADP + dGDP  (cytoplasm)
   Genes: HMPREF9714_RS00950
   Rhea 12700; KEGG R02090; MetaNetX MNXR97320

35. Nucleoside-Diphosphate Kinase (ATP:dGDP), EC 2.7.4.6
   ATP + dGDP ⇌ ADP + dGTP  (cytoplasm)
   Genes: HMPREF9714_RS13805
   Rhea 27693; KEGG R01857; MetaNetX MNXR96118

36. Nucleoside triphosphate tripolyhydrolase, EC 3.1.5.1
   dGTP + H2O → Deoxyguanosine + triphosphate(5-)  (cytoplasm)
   Genes: HMPREF9714_RS08915 or HMPREF9714_RS03000
   MetaNetX MNXR69563

37. ATP:Deoxyguanosine 5-Phosphotransferase, EC 2.7.1.113
   ATP + Deoxyguanosine → ADP + dGMP + H+  (cytoplasm)
   Genes: (HMPREF9714_RS03800 or HMPREF9714_RS03565) and (HMPREF9714_RS03565 or HMPREF9714_RS03800)
   MetaNetX MNXR1527

38. adenylate kinase (Inorganic triphosphate), EC 2.7.4.3
   AMP + triphosphate(5-) ⇌ ADP + Diphosphate  (cytoplasm)
   Genes: HMPREF9714_RS15670
   MetaNetX MNXR480

39. Ribonucleoside-Diphosphate Reductase (UDP), EC 1.17.4.1
   Reduced thioredoxin + UDP → dUDP + H2O + Oxidized thioredoxin  (cytoplasm)
   Genes: HMPREF9714_RS00775 or HMPREF9714_RS02975 or HMPREF9714_RS02980 or HMPREF9714_RS00770
   KEGG R02018; MetaNetX MNXR104066

40. Nucleoside-Diphosphate Kinase (ATP:dUDP), EC 2.7.4.6
   ATP + dUDP ⇌ ADP + dUTP  (cytoplasm)
   Genes: HMPREF9714_RS13805
   Rhea 28585; KEGG R02331; MetaNetX MNXR101938

41. Sulfate Adenylyltransferase, EC 2.7.7.4
   ATP + H+ + sulfate → 5-adenylyl sulfate(2-) + Diphosphate  (cytoplasm)
   Genes: HMPREF9714_RS09665 or HMPREF9714_RS09660
   KEGG R00529; MetaNetX MNXR104240

42. Thymidine Kinase (ATP:Thymidine), EC 2.7.1.145, 2.7.1.21
   ATP + Thymidine → ADP + dTMP + H+  (cytoplasm)
   Genes: HMPREF9714_RS01850
   KEGG R01567; MetaNetX MNXR104885

43. uridylate kinase (UMP), EC 2.7.4.22
   ATP + UMP → ADP + UDP  (cytoplasm)

44. ITPcytidine 5-phosphotransferase, EC 2.7.4.14
   Cytidine + ITP(3-) → CMP + H+ + IDP(3-)  (cytoplasm)
   Genes: HMPREF9714_RS13940
   MetaNetX MNXR73711

45. Nucleoside-Diphosphate Kinase (ATP:IDP), EC 2.7.4.6
   ATP + IDP(3-) ⇌ ADP + ITP(3-)  (cytoplasm)
   Genes: HMPREF9714_RS13805
   Rhea 30350; KEGG R00722; MetaNetX MNXR101941

Genes: HMPREF9714_RS15670, HMPREF9714_RS06895, HMPREF9714_RS07715, HMPREF9714_RS06260, HMPREF9714_RS10105, HMPREF9714_RS04285, HMPREF9714_RS13940, HMPREF9714_RS03565, HMPREF9714_RS03800, HMPREF9714_RS00950, HMPREF9714_RS01850, HMPREF9714_RS08295, HMPREF9714_RS05520, HMPREF9714_RS08550, HMPREF9714_RS12640, HMPREF9714_RS13805, HMPREF9714_RS08915, HMPREF9714_RS03000, HMPREF9714_RS06270, HMPREF9714_RS00775, HMPREF9714_RS02975, HMPREF9714_RS00770, HMPREF9714_RS02980, HMPREF9714_RS09665, HMPREF9714_RS09660, HMPREF9714_RS03780